AGORA2 Streptococcus salivarius M18: Cell wall biosynthesis
Organism: Streptococcus salivarius M18
67 reactions and 35 genes.

1. R07384 (CDPEAS)
   CMP + 2 H+ + Plasmenylethanolamine ⇌ 1-Alkenyl-2-acylglycerol + CDP-ethanolamine(1-)  (cytosol)
   Genes: WP_004183389.1 or SSALIVM18_RS08505

2. CDP-glycerol polyglycerophosphate glycerophosphotransferase (CDPGLYCGPT)
   N-Acetyl-beta-D-mannosaminyl-1,4-N-acetyl-D- glucosaminyldiphosphoundecaprenol + 45 CDPglycerol ⇌ 45 CMP + 45 H+ + Prenol-45n teichoic acid  (cytosol)

3. D-alanine-polyphosphoribitol ligase (ALAPGPL)
   45 D-alanine + 45 ATP + Prenol-45n teichoic acid → 45 AMP + 45 H2O + 45 Diphosphate + Prenol-45n teichoic acid-alanine substituted  (cytosol)
   Genes: SSALIVM18_RS04030 and SSALIVM18_RS04015 and (WP_002891149.1 or SSALIVM18_RS04025) and SSALIVM18_RS04020

4. Teichoic acid D-alanine substituted export (TECAAE)
   Peptidoglycan polymer (n-1 subunits) + Prenol-45n teichoic acid-alanine substituted ⇌ glycerol teichoic acid (n=45), linked, D-ala substituted + Undecaprenyl phosphate  (cytosol)

5. UDP-N-acetylglucosamine:undecaprenylphosphate N-acetylglucosamine -1-phosphate transferase (ACGAMT), EC 2.7.8.33
   UDP-N-acetyl-alpha-D-glucosamine(2-) + Undecaprenyl phosphate → UMP + Undecaprenyl diphospho N-acetyl-glucosamine  (cytosol)
   Genes: SSALIVM18_RS00955

6. Minor teichoic acid synthesis (n=30) (TECA4S)
   H2O + 30 UDP-N-acetyl-D-galactosamine(2-) + 30 UDPglucose ⇌ minor teichoic acid (acetylgalactosamine glucose phosphate, n=30) + 30 UDP + 30 UMP  (cytosol)

7. phospho-N-acetylmuramoyl-pentapeptide-transferase (gamma-glutamate) (PAPPT2), EC 2.7.8.13
   UDP-N-acetylmuramoyl-L-alanyl-gamma-D-glutamyl-L-lysyl-D-alanyl-D-alanine + Undecaprenyl phosphate → Undecaprenyl-diphospho-N-acetylmuramoyl-L-alanyl-gamma-D-glutamyl-L-lysyl-D-alanyl-D-alanine + UMP  (cytosol)
   Genes: SSALIVM18_RS08505 or WP_004183389.1

8. UDP-N-acetylglucosamine-N-acetylmuramyl-(pentapeptide)pyrophosphoryl-undecaprenol N-acetylglucosamine transferase (UAGPT2), EC 2.4.1.227
   Undecaprenyl-diphospho-N-acetylmuramoyl-L-alanyl-gamma-D-glutamyl-L-lysyl-D-alanyl-D-alanine + UDP-N-acetyl-alpha-D-glucosamine(2-) → H+ + Undecaprenyl-diphospho-N-acetylmuramoyl-(N-acetylglucosamine)-L-alanyl-gamma-D-glutamyl-L-lysyl-D-alanyl-D-alanine + UDP  (cytosol)
   Genes: WP_004182725.1 or SSALIVM18_RS06020

9. glutamine synthetase (uaaGgla) (GLNSP2), EC 6.3.1.2
   ATP + Ammonium + Undecaprenyl-diphospho-N-acetylmuramoyl-(N-acetylglucosamine)-L-alanyl-gamma-D-glutamyl-L-lysyl-D-alanyl-D-alanine → ADP + H+ + phosphate + Undecaprenyl-diphospho-N-acetylmuramoyl-(N-acetylglucosamine)-L-alanyl-D-isoglutaminyl-L-lysyl-D-alanyl-D-alanine  (cytosol)
   Genes: SSALIVM18_RS08975

10. phospho-N-acetylmuramoyl-pentapeptide-transferase (meso-2,6-diaminopimelate) (PAPPT3), EC 2.7.8.13
   Undecaprenyl phosphate + UDP-N-acetylmuramoyl-L-alanyl-D-glutamyl-meso-2,6-diaminopimeloyl-D-alanyl-D-alanine → Undecaprenyl-diphospho-N-acetylmuramoyl-L-alanyl-D-glutamyl-meso-2,6-diaminopimeloyl-D-alanyl-D-alanine + UMP  (cytosol)
   Genes: WP_004183389.1 or SSALIVM18_RS08505

11. UDP-N-acetylglucosamine-N-acetylmuramyl-(pentapeptide)pyrophosphoryl-undecaprenol N-acetylglucosamine transferase (UAGPT3), EC 2.4.1.227
   UDP-N-acetyl-alpha-D-glucosamine(2-) + Undecaprenyl-diphospho-N-acetylmuramoyl-L-alanyl-D-glutamyl-meso-2,6-diaminopimeloyl-D-alanyl-D-alanine → H+ + Undecaprenyl-diphospho-N-acetylmuramoyl-(N-acetylglucosamine)-L-ala-D-glu-meso-2,6-diaminopimeloyl-D-ala-D-ala + UDP  (cytosol)
   Genes: SSALIVM18_RS06020 or WP_004182725.1

12. glutamine synthetase (uaagmda) (GLNSP3), EC 6.3.1.2
   ATP + Ammonium + Undecaprenyl-diphospho-N-acetylmuramoyl-(N-acetylglucosamine)-L-ala-D-glu-meso-2,6-diaminopimeloyl-D-ala-D-ala → ADP + H+ + phosphate + Undecaprenyl-diphospho-N-acetylmuramoyl-(N-acetylglucosamine)-L-alanyl-D-glutaminyl-meso-2,6-diaminopimeloyl-D-alanyl-D-alanine  (cytosol)
   Genes: SSALIVM18_RS08975

13. Peptidoglycan subunit synthesis (PEPGLY)
   Peptidoglycan polymer (n-1 subunits) + H+ + Undecaprenyl-diphospho-N-acetylmuramoyl-(N-acetylglucosamine)-L-ala-D-glu-meso-2,6-diaminopimeloyl-D-ala-D-ala → Peptidoglycan polymer (n subunits) + CO2 + Undecaprenyl diphosphate  (cytosol)
   Genes: SSALIVM18_RS01110 or SSALIVM18_RS01220 or SSALIVM18_RS09460

14. undecaprenyl-diphosphatase (UDCPDP), EC 3.6.1.27
   H2O + Undecaprenyl diphosphate → H+ + phosphate + Undecaprenyl phosphate  (cytosol)
   Genes: SSALIVM18_RS00940 or WP_002883622.1

15. Teichoic acid glucose substituted export (TECAGE)
   Peptidoglycan polymer (n-1 subunits) + Prenol-45n teichoic acid-glucose substituted ⇌ glycerol teichoic acid (n=45), linked, glucose substituted + Undecaprenyl phosphate  (cytosol)

16. Teichoic acid unsubstituted export (TECAUE)
   Peptidoglycan polymer (n-1 subunits) + Prenol-45n teichoic acid ⇌ glycerol teichoic acid (n=45), linked, unsubstituted + Undecaprenyl phosphate  (cytosol)

17. Polyglycerol-phosphate alpha-glucosyltransferase (PGPGT)
   Prenol-45n teichoic acid + 45 UDPglucose ⇌ 45 H+ + Prenol-45n teichoic acid-glucose substituted + 45 UDP  (cytosol)
   Genes: WP_050806090.1

18. Ethanolamine ammonia-lyase (ETHAAL), EC 4.3.1.7
   Ethanolamine → Acetaldehyde + Ammonium  (cytosol)
   Genes: WP_002886310.1 or SSALIVM18_RS00285

19. glucosamine-1-phosphate N-acetyltransferase (G1PACT), EC 2.3.1.157
   Acetyl-CoA + D-Glucosamine 1-phosphate → N-Acetyl-D-glucosamine 1-phosphate + CoA + H+  (cytosol)
   Genes: 1074494.5.1355_5_4.peg

20. glutamine synthetase (uaaAgld) (GLNSP1), EC 6.3.1.2
   ATP + Ammonium + Undecaprenyl-diphospho-N-acetylmuramoyl-(N-acetylglucosamine)-L-alanyl-D-glutamyl-L-lysyl-D-alanyl-D-alanine → ADP + H+ + phosphate + Undecaprenyl-diphospho-N-acetylmuramoyl-(N-acetylglucosamine)-L-alanyl-D-glutaminyl-L-lysyl-D-alanyl-D-alanine  (cytosol)
   Genes: SSALIVM18_RS08975

21. Hexadecanoyl(palmitoyl)-glycerol-3-phosphate O-acyltransferase (HDG3PACT)
   Glycerol 3-phosphate + fa6coa,Iso-C16:0 CoA Isohexadecanoyl-CoA ⇌ 1-hexadecanoyl-sn-glycerol 3-phosphate + CoA  (cytosol)
   Genes: WP_004182953.1 or (SSALIVM18_RS00210 and SSALIVM18_RS06965)

22. isoheptadecanoyl-UDP-glucosyltransferase (monoglucosyl) (IHDUDPMG)
   1,2-Diisoheptadecanoyl-sn-glycerol + UDPglucose ⇌ H+ + Monoglucosyl-1,2 diisoheptadecanoylglycerol + UDP  (cytosol)

23. isoheptadecanoyl-UDP-glucosyltransferase (diglucosyl) (IHDUDPG)
   Monoglucosyl-1,2 diisoheptadecanoylglycerol + UDPglucose ⇌ Diglucosyl-1,2 diisoheptadecanoylglycerol + H+ + UDP  (cytosol)

24. isoheptadecanoyl-lipoteichoic acid synthesis (n=24), linked, unsubstituted (TECA1SI17), EC 2.7.8.12
   24 CDPglycerol + Diglucosyl-1,2 diisoheptadecanoylglycerol ⇌ 24 CMP + 24 H+ + Isoheptadecanoyllipoteichoic acid (n=24), linked, unsubstituted  (cytosol)

25. Isoheptadecanoyl-lipoteichoic acid synthesis n=24 linked glucose substituted (TECA2SI17)
   Isoheptadecanoyllipoteichoic acid (n=24), linked, unsubstituted + 24 UDPglucose ⇌ 24 H+ + Isoheptadecanoyllipoteichoic acid (n=24), linked, glucose substituted + 24 UDP  (cytosol)
   Genes: WP_050806090.1

26. Isoheptadecanoyl-lipoteichoic acid synthesis n=24 unlinked D-alanine substituted (TECA3SI17)
   24 D-alanine + 24 ATP + Isoheptadecanoyllipoteichoic acid (n=24), linked, unsubstituted → 24 AMP + 24 H2O + Isoheptadecanoyllipoteichoic acid (n=24), linked, D-alanine substituted + 24 Diphosphate  (cytosol)
   Genes: SSALIVM18_RS04030

27. isoheptadecanoyl-lipoteichoic acid synthesis (n=24), linked, N-acetylglucosamine substituted (TECA5SI17), EC 2.7.8.-
   Isoheptadecanoyllipoteichoic acid (n=24), linked, unsubstituted + 24 UDP-N-acetyl-alpha-D-glucosamine(2-) ⇌ 24 H+ + Isoheptadecanoyllipoteichoic acid (n=24), linked, N-acetyl-D-glucosamine + 24 UDP  (cytosol)
   Genes: SSALIVM18_RS00955

28. phosphoglucosamine mutase (PGAMT), EC 5.4.2.10
   D-Glucosamine 1-phosphate ⇌ D-Glucosamine 6-phosphate  (cytosol)
   Genes: 1074494.5.1107_3.peg

29. Stearoyl-glycerol-3-phosphate O-acyltransferase (SGAT)
   Glycerol 3-phosphate + Stearoyl-CoA (n-C18:0CoA) → 1-octadecanoyl-sn-glycerol 3-phosphate + CoA  (cytosol)
   Genes: WP_004182953.1 or (SSALIVM18_RS06965 and SSALIVM18_RS00210)

30. Stearoyl-UDP-glucosyltransferase monoglucosyl (SUDPMGT)
   1,2-Diacyl-sn-glycerol (dioctadecanoyl, n-C18:0) + UDPglucose → H+ + Monoglucosyl-1,2 distearoylglycerol + UDP  (cytosol)

31. Stearoyl-UDP-glucosyltransferase diglucosyl (SUDPDGT)
   Monoglucosyl-1,2 distearoylglycerol + UDPglucose → Diglucosyl-1,2 distearoylglycerol + H+ + UDP  (cytosol)

32. stearoyl-lipoteichoic acid synthesis (n=24), linked, unsubstituted (TECA1S180), EC 2.7.8.12
   24 CDPglycerol + Diglucosyl-1,2 distearoylglycerol ⇌ 24 CMP + 24 H+ + Stearoyllipoteichoic acid (n=24), linked, unsubstituted  (cytosol)

33. Stearoyl-lipoteichoic acsd synthesis n=24 linked glucose substituted (TECA2S180)
   Stearoyllipoteichoic acid (n=24), linked, unsubstituted + 24 UDPglucose ⇌ 24 H+ + Stearoyllipoteichoic acid (n=24), linked, glucose substituted + 24 UDP  (cytosol)
   Genes: WP_050806090.1

34. Stearoyl-lipoteichoic acid synthesis n=24 unlinked D-alanine substituted (TECA3S180)
   24 D-alanine + 24 ATP + Stearoyllipoteichoic acid (n=24), linked, unsubstituted → 24 AMP + 24 H2O + 24 Diphosphate + Stearoyllipoteichoic acid (n=24), linked, D-alanine substituted  (cytosol)
   Genes: SSALIVM18_RS04030

35. stearoyl-lipoteichoic acid synthesis (n=24), linked, N-acetylglucosamine substituted (TECA5S180), EC 2.7.8.-
   Stearoyllipoteichoic acid (n=24), linked, unsubstituted + 24 UDP-N-acetyl-alpha-D-glucosamine(2-) ⇌ 24 H+ + Stearoyllipoteichoic acid (n=24), linked, N-acetyl-D-glucosamine + 24 UDP  (cytosol)
   Genes: SSALIVM18_RS00955

36. Tetradecanoyl-CoA(myristoyl)-glycerol-3-phosphate O-acyltransferase (TDG3PACT)
   Glycerol 3-phosphate + Tetradecanoyl-CoA (n-C14:0CoA) ⇌ 1-tetradecanoyl-sn-glycerol 3-phosphate + CoA  (cytosol)
   Genes: WP_004182953.1 or (SSALIVM18_RS00210 and SSALIVM18_RS06965)

37. DTDP-4-Dehydrorhamnose 3, 5-Epimerase (TDPDRE), EC 5.1.3.13
   dTDP-4-dehydro-6-deoxy-alpha-D-glucose(2-) → dTDP-4-dehydro-6-deoxy-L-mannose(2-)  (cytosol)
   Genes: SSALIVM18_RS05815 or WP_004182693.1

38. anteisoheptadecanoyl-lipoteichoic acid synthesis (n=24), linked, unsubstituted (TECA1SAI17), EC 2.7.8.12
   24 CDPglycerol + Diglucosyl-1,2 dianteisoheptadecanoylglycerol ⇌ Anteisoheptadecanoyllipoteichoic acid (n=24), linked, unsubstituted + 24 CMP + 24 H+  (cytosol)

39. Anteisoheptadecanoyl-lipoteichoic acid synthesis n=24 linked glucose substituted (TECA2SAI17)
   Anteisoheptadecanoyllipoteichoic acid (n=24), linked, unsubstituted + 24 UDPglucose ⇌ Anteisoheptadecanoyllipoteichoic acid (n=24), linked, glucose substituted + 24 H+ + 24 UDP  (cytosol)
   Genes: WP_050806090.1

40. Anteisoheptadecanoyl-lipoteichoic acid synthesis n=24 unlinked D-alanine substituted (TECA3SAI17)
   Anteisoheptadecanoyllipoteichoic acid (n=24), linked, unsubstituted + 24 D-alanine + 24 ATP → Anteisoheptadecanoyllipoteichoic acid (n=24), linked, D-alanine substituted + 24 AMP + 24 H2O + 24 Diphosphate  (cytosol)
   Genes: SSALIVM18_RS04030

41. anteisoheptadecanoyl-lipoteichoic acid synthesis (n=24), linked, N-acetylglucosamine substituted (TECA5SAI17), EC 2.7.8.-
   Anteisoheptadecanoyllipoteichoic acid (n=24), linked, unsubstituted + 24 UDP-N-acetyl-alpha-D-glucosamine(2-) ⇌ Anteisoheptadecanoyllipoteichoic acid (n=24), linked, N-acetyl-D-glucosamine + 24 H+ + 24 UDP  (cytosol)
   Genes: SSALIVM18_RS00955

42. Myristoyl-lipoteichoic acid synthesis n=24 linked glucose substituted (TECA2S140)
   Myristoyllipoteichoic acid (n=24), linked, unsubstituted + 24 UDPglucose ⇌ 24 H+ + Myristoyllipoteichoic acid (n=24), linked, glucose substituted + 24 UDP  (cytosol)
   Genes: WP_050806090.1

43. Palmitoyl-lipoteichoic acid synthesis n=24 linked glucose substituted (TECA2S160)
   Palmitoyllipoteichoic acid (n=24), linked, unsubstituted + 24 UDPglucose ⇌ 24 H+ + Palmitoyllipoteichoic acid (n=24), linked, glucose substituted + 24 UDP  (cytosol)
   Genes: WP_050806090.1

44. Anteisopentadecanoyl-lipoteichoic acid synthesis n=24 linked glucose substituted (TECA2SAI15)
   Anteisopentadecanoyllipoteichoic acid (n=24), linked, unsubstituted + 24 UDPglucose ⇌ Anteisopentadecanoyllipoteichoic acid (n=24), linked, glucose substituted + 24 H+ + 24 UDP  (cytosol)
   Genes: WP_050806090.1

45. Isotetradecanoyl-lipoteichoic acid synthesis n=24 linked glucose substituted (TECA2SI14)
   Isotetradecanoyllipoteichoic acid (n=24), linked, unsubstituted + 24 UDPglucose ⇌ 24 H+ + Isotetradecanoyllipoteichoic acid (n=24), linked, glucose substituted + 24 UDP  (cytosol)
   Genes: WP_050806090.1

46. Isopentadecanoyl-lipoteichoic acid synthesis n=24 linked glucose substituted (TECA2SI15)
   Isopentadecanoyllipoteichoic acid (n=24), linked, unsubstituted + 24 UDPglucose ⇌ 24 H+ + Isopentadecanoyllipoteichoic acid (n=24), linked, glucose substituted + 24 UDP  (cytosol)
   Genes: WP_050806090.1

47. Isohexadecanoyl-lipoteichoic acid synthesis n=24 linked glucose substituted (TECA2SI16)
   Isohexadecanoyllipoteichoic acid (n=24), linked, unsubstituted + 24 UDPglucose ⇌ 24 H+ + Isohexadecanoyllipoteichoic acid (n=24), linked, glucose substituted + 24 UDP  (cytosol)
   Genes: WP_050806090.1

48. Myristoyl-lipoteichoic acid synthesis n=24 unlinked D-alanine substituted (TECA3S140)
   24 D-alanine + 24 ATP + Myristoyllipoteichoic acid (n=24), linked, unsubstituted → 24 AMP + 24 H2O + Myristoyllipoteichoic acid (n=24), linked, D-alanine substituted + 24 Diphosphate  (cytosol)
   Genes: SSALIVM18_RS04030

49. Palmitoyl-lipoteichoic acid synthesis n=24 unlinked D-alanine substituted (TECA3S160)
   24 D-alanine + 24 ATP + Palmitoyllipoteichoic acid (n=24), linked, unsubstituted → 24 AMP + 24 H2O + Palmitoyllipoteichoic acid (n=24), linked, D-alanine substituted + 24 Diphosphate  (cytosol)
   Genes: SSALIVM18_RS04030

50. Anteisopentadecanoyl-lipoteichoic acid synthesis n=24 unlinked D-alanine substituted (TECA3SAI15)
   Anteisopentadecanoyllipoteichoic acid (n=24), linked, unsubstituted + 24 D-alanine + 24 ATP → Anteisopentadecanoyllipoteichoic acid (n=24), linked, D-alanine substituted + 24 AMP + 24 H2O + 24 Diphosphate  (cytosol)
   Genes: SSALIVM18_RS04030

51. Isotetradecanoyl-lipoteichoic acid synthesis n=24 unlinked D-alanine substituted (TECA3SI14)
   24 D-alanine + 24 ATP + Isotetradecanoyllipoteichoic acid (n=24), linked, unsubstituted → 24 AMP + 24 H2O + Isotetradecanoyllipoteichoic acid (n=24), linked, D-alanine substituted + 24 Diphosphate  (cytosol)
   Genes: SSALIVM18_RS04030

52. Isopentadecanoyl-lipoteichoic acid synthesis n=24 unlinked D-alanine substituted (TECA3SI15)
   24 D-alanine + 24 ATP + Isopentadecanoyllipoteichoic acid (n=24), linked, unsubstituted → 24 AMP + 24 H2O + Isopentadecanoyllipoteichoic acid (n=24), linked, D-alanine substituted + 24 Diphosphate  (cytosol)
   Genes: SSALIVM18_RS04030

53. Isohexadecanoyl-lipoteichoic acid synthesis n=24 unlinked D-alanine substituted (TECA3SI16)
   24 D-alanine + 24 ATP + Isohexadecanoyllipoteichoic acid (n=24), linked, unsubstituted → 24 AMP + 24 H2O + Isohexadecanoyllipoteichoic acid (n=24), linked, D-alanine substituted + 24 Diphosphate  (cytosol)
   Genes: SSALIVM18_RS04030

54. myristoyl-lipoteichoic acid synthesis (n=24), linked, N-acetylglucosamine substituted (TECA5S140), EC 2.7.8.-
   Myristoyllipoteichoic acid (n=24), linked, unsubstituted + 24 UDP-N-acetyl-alpha-D-glucosamine(2-) ⇌ 24 H+ + Myristoyllipoteichoic acid (n=24), linked, N-acetyl-D-glucosamine + 24 UDP  (cytosol)
   Genes: SSALIVM18_RS00955

55. palmitoyl-lipoteichoic acid synthesis (n=24), linked, N-acetylglucosamine substituted (TECA5S160), EC 2.7.8.-
   Palmitoyllipoteichoic acid (n=24), linked, unsubstituted + 24 UDP-N-acetyl-alpha-D-glucosamine(2-) ⇌ 24 H+ + Palmitoyllipoteichoic acid (n=24), linked, N-acetyl-D-glucosamine + 24 UDP  (cytosol)
   Genes: SSALIVM18_RS00955

56. anteisopentadecanoyl-lipoteichoic acid synthesis (n=24), linked, N-acetylglucosamine substituted (TECA5SAI15), EC 2.7.8.-
   Anteisopentadecanoyllipoteichoic acid (n=24), linked, unsubstituted + 24 UDP-N-acetyl-alpha-D-glucosamine(2-) ⇌ Anteisopentadecanoyllipoteichoic acid (n=24), linked, N-acetyl-D-glucosamine + 24 H+ + 24 UDP  (cytosol)
   Genes: SSALIVM18_RS00955

57. isotetradecanoyl-lipoteichoic acid synthesis (n=24), linked, N-acetylglucosamine substituted (TECA5SI14), EC 2.7.8.-
   Isotetradecanoyllipoteichoic acid (n=24), linked, unsubstituted + 24 UDP-N-acetyl-alpha-D-glucosamine(2-) ⇌ 24 H+ + Isotetradecanoyllipoteichoic acid (n=24), linked, N-acetyl-D-glucosamine + 24 UDP  (cytosol)
   Genes: SSALIVM18_RS00955

58. isopentadecanoyl-lipoteichoic acid synthesis (n=24), linked, N-acetylglucosamine substituted (TECA5SI15), EC 2.7.8.-
   Isopentadecanoyllipoteichoic acid (n=24), linked, unsubstituted + 24 UDP-N-acetyl-alpha-D-glucosamine(2-) ⇌ 24 H+ + Isopentadecanoyllipoteichoic acid (n=24), linked, N-acetyl-D-glucosamine + 24 UDP  (cytosol)
   Genes: SSALIVM18_RS00955

59. isohexadecanoyl-lipoteichoic acid synthesis (n=24), linked, N-acetylglucosamine substituted (TECA5SI16), EC 2.7.8.-
   Isohexadecanoyllipoteichoic acid (n=24), linked, unsubstituted + 24 UDP-N-acetyl-alpha-D-glucosamine(2-) ⇌ 24 H+ + Isohexadecanoyllipoteichoic acid (n=24), linked, N-acetyl-D-glucosamine + 24 UDP  (cytosol)
   Genes: SSALIVM18_RS00955

60. UDP-N-acetylenolpyruvoylglucosamine reductase (UAPGR), EC 1.1.1.158
   H+ + NADPH + UDP-N-acetyl-3-O-(1-carboxyvinyl)-D-glucosamine → NADP+ + UDP-N-acetylmuramate  (cytosol)
   Genes: SSALIVM18_RS07590 or WP_004183103.1

61. UDP-N-acetylmuramoyl-L-alanine synthetase (UAMAS), EC 6.3.2.8
   L-alanine + ATP + UDP-N-acetylmuramate → ADP + H+ + phosphate + UDP-N-acetylmuramoyl-L-alanine  (cytosol)
   Genes: SSALIVM18_RS01260

62. UDP-N-acetylmuramoyl-L-alanyl-D-glutamate synthetase (UAMAGS), EC 6.3.2.9
   ATP + D-Glutamate + UDP-N-acetylmuramoyl-L-alanine → ADP + H+ + phosphate + UDP-N-acetylmuramoyl-L-alanyl-D-glutamate  (cytosol)
   Genes: WP_004182726.1 or SSALIVM18_RS06025

63. UDP-N-acetylmuramoyl-L-alanyl-D-glutamate:L-lysine ligase (AMAGLL)
   ATP + L-lysine + UDP-N-acetylmuramoyl-L-alanyl-D-glutamate ⇌ ADP + H+ + phosphate + UDP-N-acetylmuramoyl-L-alanyl-alpha-D-glutamyl-L-lysine  (cytosol)
   Genes: SSALIVM18_RS09295 or WP_002886996.1

64. UDP-N-acetylmuramoyl-L-alanyl-D-glutamyl-meso-2,6-diaminopimelate synthetase (UAAGDS), EC 6.3.2.13
   meso-2,6-Diaminoheptanedioate + ATP + UDP-N-acetylmuramoyl-L-alanyl-D-glutamate → ADP + H+ + phosphate + UDP-N-acetylmuramoyl-L-alanyl-D-gamma-glutamyl-meso-2,6-diaminopimelate  (cytosol)
   Genes: WP_002886618.1

65. UDP-N-acetylmuramoyl-L-alanyl-D-glutamyl-meso-2,6-diaminopimeloyl-D-alanyl-D-alanine synthetase (UGMDDS), EC 6.3.2.15
   D-Alanyl-D-alanine + ATP + UDP-N-acetylmuramoyl-L-alanyl-D-gamma-glutamyl-meso-2,6-diaminopimelate → ADP + H+ + phosphate + UDP-N-acetylmuramoyl-L-alanyl-D-glutamyl-meso-2,6-diaminopimeloyl-D-alanyl-D-alanine  (cytosol)

66. Undecaprenyl diphosphate synthase (UDCPDPS), EC 2.5.1.31
   Farnesyl diphosphate + 8 Isopentenyl diphosphate → 8 Diphosphate + Undecaprenyl diphosphate  (cytosol)
   Genes: SSALIVM18_RS01055

67. URFGTT, EC 2.1.1.-
   2-Octaprenyl-6-methoxy-1,4-benzoquinone + S-Adenosyl-L-methionine → 2-Octaprenyl-3-methyl-6-methoxy-1,4-benzoquinone + S-Adenosyl-L-homocysteine + H+  (cytosol)

Genes: SSALIVM18_RS00955, SSALIVM18_RS04030, SSALIVM18_RS04015, WP_002891149.1, SSALIVM18_RS04025, SSALIVM18_RS04020, SSALIVM18_RS09295, WP_002886996.1, WP_004183389.1, SSALIVM18_RS08505, WP_002886310.1, SSALIVM18_RS00285, 1074494.5.1355_5_4.peg, SSALIVM18_RS08975, WP_004182953.1, SSALIVM18_RS00210, SSALIVM18_RS06965, SSALIVM18_RS01110, SSALIVM18_RS01220, SSALIVM18_RS09460, 1074494.5.1107_3.peg, WP_050806090.1, SSALIVM18_RS05815, WP_004182693.1, WP_002886618.1, WP_004182725.1, SSALIVM18_RS06020, WP_004182726.1, SSALIVM18_RS06025, SSALIVM18_RS01260, SSALIVM18_RS07590, WP_004183103.1, SSALIVM18_RS00940, WP_002883622.1, SSALIVM18_RS01055